Viral life cycle - HIV-1 - Variovorax paradoxus EPS
KEGG pathway vpe03250
Organism: Variovorax paradoxus EPS (Prokaryotes > Bacteria > Betaproteobacteria > Variovorax)
Derived from the reference map by orthology, which does not show that the pathway is active here.
Class: Genetic Information Processing > Information processing in viruses

Genes
  Varpa_3507: Peptidylprolyl isomerase [K03767; EC 5.2.1.8]
